One subsystem of AGORA2 Lactococcus lactis subsp lactis CV56, a genome-scale metabolic model of Lactococcus lactis subsp lactis CV56, version 2.01: 7 reactions and 5 genes.
Reactions are grouped by the subsystem they have in other AGORA2 strains.

1. D-Fructose 1-Phosphate D-Glyceraldehyde-3-Phosphate-Lyase, EC 4.1.2.13
   D-Fructose 1-phosphate <=> Dihydroxyacetone phosphate + D-Glyceraldehyde  (cytoplasm)
   Genes: CVCAS_RS09680

2. Hexokinase (D-Mannose:ATP), EC 2.7.1.1, 2.7.1.7
   ATP + D-Mannose => ADP + H+ + D-Mannose 6-phosphate  (cytoplasm)

3. Mannose-6-Phosphate Isomerase, EC 5.3.1.8
   D-Mannose 6-phosphate <=> D-Fructose 6-phosphate  (cytoplasm)
   Genes: CVCAS_RS03845

4. D-Fructose-6-phosphate D-erythrose-4-phosphate-lyase, EC 4.1.2.22
   D-Fructose 6-phosphate + phosphate => Acetyl phosphate + D-Erythrose 4-phosphate + H2O  (cytoplasm)
   Genes: CVCAS_RS07185

5. mannitol-1-phosphate 5-dehydrogenase, EC 1.1.1.17
   D-Mannitol 1-phosphate + NAD+ <=> D-Fructose 6-phosphate + H+ + NADH  (cytoplasm)
   Genes: CVCAS_RS00170

6. xylose isomerase, EC 5.3.1.5
   D-glucose <=> D-Fructose  (cytoplasm)
   Genes: CVCAS_RS07220

7. Hexokinase (D-Fructose:ATP), EC 2.7.1.1, 2.7.1.4
   ATP + D-Fructose => ADP + D-Fructose 6-phosphate + H+  (cytoplasm)

Genes: CVCAS_RS07185, CVCAS_RS09680, CVCAS_RS00170, CVCAS_RS03845, CVCAS_RS07220

Subsystem: Fructose and mannose metabolism